De Novo Triacylglycerol Biosynthesis TG(14:0/14:1(9Z)/18:3(6Z,9Z,12Z)) (SMP0072689, PW073705)

Organism: Bos taurus
Category: Metabolic
Propagated by homology from PW017274

Summary
A triglyceride (TG, triacylglycerol, TAG, or triacylglyceride) is an ester derived from glycerol and three fatty acids. Triglycerides are the main constituents of body fat in humans and other animals, as well as vegetable fat. They are also present in the blood to enable the bidirectional transference of adipose fat and blood glucose from the liver, and are a major component of human skin oils (Wikipedia). De novo biosynthesis of triglycerides is also known as the phosphatidic acid pathway, and it is mainly associated with the liver and adipose tissue. All membrane-localized enzymes are coloured dark green in the image. First, dihydroxyacetone phosphate (or glycerone phosphate) from glycolysis is used by the cytosolic enzyme glycerol-3-phosphate dehydrogenase [NAD(+)] to synthesize sn-glycerol 3-phosphate. Second, the mitochondrial outer membrane enzyme glycerol-3-phosphate acyltransferase esterifies an acyl-group to the sn-1 position of sn-glycerol 3-phosphate to form 1-acyl-sn-glycerol 3-phosphate (lysophosphatidic acid or LPA). The next three steps are localized to the endoplasmic reticulum membrane. The enzyme 1-acyl-sn-glycerol-3-phosphate acyltransferase converts LPA into phosphatidic acid (1,2-diacyl-sn-glycerol 3-phosphate) by esterifying an acyl-group to the sn-2 position of the glycerol backbone. Next, magnesium-dependent phosphatidate phosphatase catalyzes the conversion of phosphatidic acid into diacylglycerol. Last, the enzyme diacylglycerol O-acyltransferase synthesizes triacylglycerol from diacylglycerol and a fatty acyl-CoA.

Proteins
Glycerol-3-phosphate dehydrogenase [NAD(+)], cytoplasmic (GPD1, Q5EA88); Dihydroxyacetone phosphate acyltransferase (GNPAT, A4IF87); Lipin 1 (LPIN1, E1BPE8); Diacylglycerol O-acyltransferase 1 (DGAT1, Q8MK44); 1-acyl-sn-glycerol-3-phosphate acyltransferase alpha (AGPAT1, Q95JH2)

Metabolites
Coenzyme A; DG(14:0/14:1(9Z)/0:0); Dihydroxyacetone phosphate; Glycerol 3-phosphate; Hydrogen Ion; LPA(14:0/0:0); Myristoleoyl-CoA; NAD; NADH; PA(14:0/14:1(9Z)); Phosphate; TG(14:0/14:1(9Z)/18:3(6Z,9Z,12Z)); Tetradecanoyl-CoA; Water; gamma-Linolenoyl-CoA

Reactions and transport
1. NADH + Dihydroxyacetone phosphate + Hydrogen Ion => NAD + Glycerol 3-phosphate; enzyme: Glycerol-3-phosphate dehydrogenase [NAD(+)], cytoplasmic (GPD1)
2. Tetradecanoyl-CoA + Glycerol 3-phosphate => Coenzyme A + LPA(14:0/0:0); enzyme: Dihydroxyacetone phosphate acyltransferase (GNPAT)
3. Transport: LPA(14:0/0:0) [Mitochondrial Outer Membrane] => LPA(14:0/0:0) [Endoplasmic Reticulum Membrane]
4. LPA(14:0/0:0) + Myristoleoyl-CoA => Coenzyme A + PA(14:0/14:1(9Z)); enzyme: 1-acyl-sn-glycerol-3-phosphate acyltransferase alpha (AGPAT1)
5. PA(14:0/14:1(9Z)) + Water => DG(14:0/14:1(9Z)/0:0) + Phosphate; enzyme: Lipin 1 (LPIN1)
6. DG(14:0/14:1(9Z)/0:0) + gamma-Linolenoyl-CoA => Coenzyme A + TG(14:0/14:1(9Z)/18:3(6Z,9Z,12Z)); enzyme: Diacylglycerol O-acyltransferase 1 (DGAT1)

Linked pathways
Glycolysis via Dihydroxyacetone phosphate

References
PMID 8944226